Organism: Homo sapiens
Category: Metabolic

## Summary
A triglyceride (TG, triacylglycerol, TAG, or triacylglyceride) is an ester derived from glycerol and three fatty acids. Triglycerides are the main constituents of body fat in humans and other animals, as well as vegetable fat. They are also present in the blood to enable the bidirectional transference of adipose fat and blood glucose from the liver, and are a major component of human skin oils. (Wikipedia) De novo biosynthesis of triglycerides is also known as the phosphatidic acid pathway, and it is mainly associated with the liver and adipose tissue. All membrane-localized enzymes are coloured dark green in the image. First, dihydroxyacetone phosphate (or glycerone phosphate) from glycolysis is used by the cytosolic enzyme glycerol-3-phosphate dehydrogenase [NAD(+)] to synthesize sn-glycerol 3-phosphate. Second, the mitochondrial outer membrane enzyme glycerol-3-phosphate acyltransferase esterifies an acyl-group to the sn-1 position of sn-glycerol 3-phosphate to form 1-acyl-sn-glycerol 3-phosphate (lysophosphatidic acid or LPA). The next three steps are localized to the endoplasmic reticulum membrane. The enzyme 1-acyl-sn-glycerol-3-phosphate acyltransferase converts LPA into phosphatidic acid (1,2-diacyl-sn-glycerol 3-phosphate) by esterifying an acyl-group to the sn-2 position of the glycerol backbone. Next, magnesium-dependent phosphatidate phosphatase catalyzes the conversion of phosphatidic acid into diacylglycerol. Last, the enzyme diacylglycerol O-acyltransferase synthesizes triacylglycerol from diacylglycerol and a fatty acyl-CoA.

## Reactions and transport
1. NADH + Dihydroxyacetone phosphate + Hydrogen Ion => NAD + Glycerol 3-phosphate; catalyst: Glycerol-3-phosphate dehydrogenase [NAD(+)], cytoplasmic (GPD1)
2. Heneicosanoyl-CoA + Glycerol 3-phosphate => Coenzyme A + LPA(21:0/0:0); catalyst: Glycerol-3-phosphate acyltransferase 1, mitochondrial (GPAM)
3. Isopentadecanoyl-CoA + LPA(21:0/0:0) => Coenzyme A + PA(21:0/i-15:0); catalyst: 1-acyl-sn-glycerol-3-phosphate acyltransferase alpha (AGPAT1)
4. Water + PA(21:0/i-15:0) => DG(21:0/i-15:0/0:0) + Phosphate; catalyst: Phosphatidate phosphatase LPIN1 (LPIN1)
5. Isodocosanoyl-CoA + DG(21:0/i-15:0/0:0) => Coenzyme A + TG(21:0/i-15:0/i-22:0); catalyst: Diacylglycerol O-acyltransferase 1 (DGAT1)

## Linked pathways
Glycolysis via Dihydroxyacetone phosphate

## Proteins
Glycerol-3-phosphate acyltransferase 1, mitochondrial (GPAM, Q9HCL2); Glycerol-3-phosphate dehydrogenase [NAD(+)], cytoplasmic (GPD1, P21695); 1-acyl-sn-glycerol-3-phosphate acyltransferase alpha (AGPAT1, Q99943); Diacylglycerol O-acyltransferase 1 (DGAT1, O75907); Phosphatidate phosphatase LPIN1 (LPIN1, Q14693)

## Metabolites
Coenzyme A; DG(21:0/i-15:0/0:0); Dihydroxyacetone phosphate; Glycerol 3-phosphate; Heneicosanoyl-CoA; Hydrogen Ion; Isodocosanoyl-CoA; Isopentadecanoyl-CoA; LPA(21:0/0:0); NAD; NADH; PA(21:0/i-15:0); Phosphate; TG(21:0/i-15:0/i-22:0); Water

## References
PMID 18238778, PMID 21873652, PMID 16214399, PMID 8944226, PMID 24549054, PMID 7772607, PMID 14702039, PMID 17974005

Pathway: De Novo Triacylglycerol Biosynthesis TG(21:0/i-15:0/i-22:0) (SMP0035777, PW036679)